AGORA2 Enterococcus faecalis ERV65: Glyoxylate and dicarboxylate metabolism
Organism: Enterococcus faecalis ERV65
6 reactions and 6 genes.

1. 2-Hydroxy-3-oxoadipate glyoxylate-lyase (carboxylating) (2H3OGL)
   2-Hydroxy-3-oxoadipate + CO2 ⇌ 2-Oxoglutarate + glyoxylate + H+  (cytosol)
   Genes: HMPREF1337_RS08625

2. 3-Ethylmalate glyoxylate-lyase (CoA-butanoylating) (EMGL)
   3-Ethylmalate + CoA + H+ ⇌ Butanoyl-CoA + glyoxylate + H2O  (cytosol)
   Genes: WP_002383427.1

3. Glyoxylate Oxidase (GLXO1)
   glyoxylate + H2O + NAD+ → 2 H+ + NADH + oxalate(2-)  (cytosol)
   Genes: WP_002357511.1 or WP_002383875.1

4. Phosphoglycolate Phosphatase (PGLYCP), EC 3.1.3.18
   2-phosphonatoglycolate(3-) + H2O → glycolate + phosphate  (cytosol)
   Genes: HMPREF1337_RS08840

5. tartronate semialdehyde reductase irreversible (TRSAR)
   2-Hydroxy-3-oxopropanoate + H+ + NADH → D-glycerate + NAD+  (cytosol)
   Genes: HMPREF1337_RS09135 or HMPREF1337_RS09135

6. tartronate semialdehyde reductase, NADP (TRSARry), EC 1.1.1.60
   2-Hydroxy-3-oxopropanoate + H+ + NADPH ⇌ D-glycerate + NADP+  (cytosol)
   Genes: HMPREF1337_RS09135 or HMPREF1337_RS09135

Genes: HMPREF1337_RS08625, WP_002383427.1, WP_002357511.1, WP_002383875.1, HMPREF1337_RS08840, HMPREF1337_RS09135